KBase model GCF_000230695.2: Nicotinate and nicotinamide metabolism
Organism: Rhodanobacter denitrificans
14 reactions and 13 genes.
The model file names no subsystems; reactions are grouped by the subsystem or pathway that their identifiers have in BiGG, VMH, KEGG or MetaCyc, so a group may be only a fragment of its pathway.

1. Nicotinamide ribonucleotide phosphohydrolase, EC 3.1.3.5
   H2O + Nicotinamide ribonucleotide => Phosphate + N-Ribosylnicotinamide  (cytosol)
   Genes: R2APBS1_RS06230

2. N-Ribosylnicotinamide:orthophosphate ribosyltransferase, EC 2.4.2.1
   Phosphate + N-Ribosylnicotinamide <=> H+ + Nicotinamide + Ribose 1-phosphate  (cytosol)
   Genes: R2APBS1_RS14125

3. Nicotinamide amidohydrolase, EC 3.5.1.19, 3.5.1.4
   H2O + Nicotinamide => NH3 + Niacin  (cytosol)
   Genes: R2APBS1_RS02265

4. Nicotinate D-ribonucleoside:orthophosphate ribosyltransferase, EC 2.4.2.1
   Phosphate + Nicotinate D-ribonucleoside <=> H+ + Niacin + Ribose 1-phosphate  (cytosol)
   Genes: R2APBS1_RS14125

5. Nicotinate D-ribonucleotide:diphosphate phosphoribosyltransferase, EC 2.4.2.11
   PPi + Nicotinate ribonucleotide <=> PRPP + Niacin  (cytosol)
   Genes: R2APBS1_RS13025

6. Nicotinate-nucleotide:pyrophosphate phosphoribosyltransferase (carboxylating), EC 2.4.2.19
   H+ + PRPP + Quinolinate => CO2 + PPi + Nicotinate ribonucleotide  (cytosol)
   Genes: R2APBS1_RS14270

7. Nicotinate D-ribonucleotide phosphohydrolase, EC 3.1.3.5
   H2O + Nicotinate ribonucleotide => Phosphate + Nicotinate D-ribonucleoside  (cytosol)
   Genes: R2APBS1_RS06230

8. ATP:nicotinamide-nucleotide adenylyltransferase, EC 2.7.7.1, 2.7.7.18
   ATP + Nicotinate ribonucleotide <=> PPi + Deamido-NAD  (cytosol)
   Genes: R2APBS1_RS05565

9. Deamido-NAD+:L-glutamine amido-ligase (AMP-forming), EC 6.3.5.1
   H2O + ATP + L-Glutamine + Deamido-NAD => NAD + PPi + AMP + L-Glutamate + 2 H+  (cytosol)
   Genes: R2APBS1_RS03395

10. deamido-NAD+:ammonia ligase (AMP-forming), EC 6.3.1.5, 6.3.5.1
   ATP + NH3 + Deamido-NAD => NAD + PPi + AMP + 2 H+  (cytosol)
   Genes: R2APBS1_RS03395

11. NADPH:NAD+ oxidoreductase (B-specific), EC 1.6.1.1, 1.6.1.2, 1.6.1.3
   NAD + NADPH <=> NADH + NADP  (cytosol)
   Genes: (R2APBS1_RS04545 and R2APBS1_RS04525) or R2APBS1_RS04550

12. ATP:NAD+ 2'-phosphotransferase, EC 2.7.1.23
   ATP + NAD <=> NADP + ADP + H+  (cytosol)
   Genes: R2APBS1_RS06225

13. L-aspartate:oxygen oxidoreductase, EC 1.4.3.16
   O2 + L-Aspartate => H2O2 + H+ + Iminoaspartate  (cytosol)
   Genes: R2APBS1_RS14160

14. glycerone phosphate:iminosuccinate alkyltransferase (cyclizing), EC 2.5.1.72
   Glycerone-phosphate + Iminoaspartate => 2 H2O + Phosphate + Quinolinate  (cytosol)
   Genes: R2APBS1_RS14165